# Metabolic pathways - Pantoea agglomerans C410P1 (part 3 of 9)
KEGG pathway pagc01100
Organism: Pantoea agglomerans C410P1 (Prokaryotes > Bacteria > Enterobacteria > Pantoea)
The steps and any description are KEGG's general ones. This genome's genes are matched to them by orthology.

Ubiquinone biosynthesis, O2-independent, prokaryotes, chorismate (+ polyprenyl-PP) => ubiquinol (module M00989, complete in this genome)
(4) 2-Polyprenylphenol <=> 2-Polyprenyl-6-hydroxyphenol. 2-Polyprenylphenol + Prephenate + Acceptor <=> 2-Polyprenyl-6-hydroxyphenol + Phenylpyruvate + CO2 + Reduced acceptor (R13439, EC 1.97.1.15). Catalysed by 2-(all-trans-polyprenyl)phenol 6-hydroxylase (prephenate) UbiU: BEE12_09360; 2-(all-trans-polyprenyl)phenol 6-hydroxylase (prephenate) UbiV: BEE12_09355.
(5) 2-Polyprenyl-6-hydroxyphenol <=> 2-Polyprenyl-6-methoxyphenol. Reaction R08769 (BEE12_01000), as in step 5 of module M00117.
(6) 2-Polyprenyl-6-methoxyphenol <=> 2-Methoxy-6-all-trans-polyprenyl-1,4-benzoquinol. 2-Polyprenyl-6-methoxyphenol + Prephenate + Acceptor <=> 2-Methoxy-6-all-trans-polyprenyl-1,4-benzoquinol + Phenylpyruvate + CO2 + Reduced acceptor (R13440, EC 1.97.1.15). Catalysed by 2-(all-trans-polyprenyl)phenol 6-hydroxylase (prephenate) UbiU: BEE12_09360; 2-(all-trans-polyprenyl)phenol 6-hydroxylase (prephenate) UbiV: BEE12_09355.
(7) 2-Methoxy-6-all-trans-polyprenyl-1,4-benzoquinol <=> 5-Methoxy-2-methyl-3-(all-trans-polyprenyl)benzene-1,4-diol. Reaction R09737 (BEE12_07665), as in step 7 of module M00117.
(8) 5-Methoxy-2-methyl-3-(all-trans-polyprenyl)benzene-1,4-diol <=> 3-Demethylubiquinol. 5-Methoxy-2-methyl-3-(all-trans-polyprenyl)benzene-1,4-diol + Prephenate + Acceptor <=> 3-Demethylubiquinol + Phenylpyruvate + CO2 + Reduced acceptor (R13441, EC 1.97.1.15). Catalysed by 2-(all-trans-polyprenyl)phenol 6-hydroxylase (prephenate) UbiU: BEE12_09360; 2-(all-trans-polyprenyl)phenol 6-hydroxylase (prephenate) UbiV: BEE12_09355.
(9) 3-Demethylubiquinol <=> Ubiquinol. Reaction R12657 (BEE12_01000), as in step 9 of module M00117.

PreQ1 biosynthesis, GTP => 7-Aminomethyl-7-deazaguanine (module M00988, complete in this genome)
(1) GTP <=> Formamidopyrimidine nucleoside triphosphate. Reaction R00428 (BEE12_00740), as in step 1 of module M00126.
(2) Formamidopyrimidine nucleoside triphosphate <=> 2,5-Diaminopyrimidine nucleoside triphosphate. Reaction R05046 (BEE12_00740), as in step 2 of module M00126.
(3) 2,5-Diaminopyrimidine nucleoside triphosphate <=> 2,5-Diamino-6-(5'-triphosphoryl-3',4'-trihydroxy-2'-oxopentyl)-amino-4-oxopyrimidine. Reaction R05048 (BEE12_00740), as in step 3 of module M00126.
(4) 2,5-Diamino-6-(5'-triphosphoryl-3',4'-trihydroxy-2'-oxopentyl)-amino-4-oxopyrimidine <=> 7,8-Dihydroneopterin 3'-triphosphate. Reaction R04639 (BEE12_00740), as in step 4 of module M00126.
(5) 7,8-Dihydroneopterin 3'-triphosphate <=> 6-Carboxy-5,6,7,8-tetrahydropterin. 7,8-Dihydroneopterin 3'-triphosphate + H2O <=> 6-Carboxy-5,6,7,8-tetrahydropterin + Acetaldehyde + Triphosphate (R09959, EC 4.1.2.50). Catalysed by 6-pyruvoyltetrahydropterin/6-carboxytetrahydropterin synthase: BEE12_02845.
(6) 6-Carboxy-5,6,7,8-tetrahydropterin <=> 7-Carboxy-7-carbaguanine. 6-Carboxy-5,6,7,8-tetrahydropterin <=> 7-Carboxy-7-carbaguanine + Ammonia (R10002, EC 4.3.99.3). Catalysed by 7-carboxy-7-deazaguanine synthase: BEE12_02850.
(7) 7-Carboxy-7-carbaguanine <=> 7-Cyano-7-carbaguanine. 2 ATP + Ammonia + 7-Carboxy-7-carbaguanine <=> 2 AMP + 2 Diphosphate + 7-Cyano-7-carbaguanine (R09978, EC 6.3.4.20). Catalysed by 7-cyano-7-deazaguanine synthase: BEE12_11610.
(8) 7-Cyano-7-carbaguanine <=> 7-Aminomethyl-7-carbaguanine. 7-Aminomethyl-7-carbaguanine + 2 NADP+ <=> 7-Cyano-7-carbaguanine + 2 NADPH + 2 H+ (R07605, EC 1.7.1.13). Catalysed by 7-cyano-7-deazaguanine reductase: BEE12_02940.

Shikimate pathway, phosphoenolpyruvate + erythrose-4P => chorismate (module M00022, complete in this genome)
(1) Phosphoenolpyruvate + D-Erythrose 4-phosphate <=> 2-Dehydro-3-deoxy-D-arabino-heptonate 7-phosphate. Phosphoenolpyruvate + D-Erythrose 4-phosphate + H2O <=> 2-Dehydro-3-deoxy-D-arabino-heptonate 7-phosphate + Orthophosphate (R01826, EC 2.5.1.54). Catalysed by 3-deoxy-7-phosphoheptulonate synthase: BEE12_02590, BEE12_12660, BEE12_15405.
(2) 2-Dehydro-3-deoxy-D-arabino-heptonate 7-phosphate <=> 3-Dehydroquinate. 2-Dehydro-3-deoxy-D-arabino-heptonate 7-phosphate <=> 3-Dehydroquinate + Orthophosphate (R03083, EC 4.2.3.4). Catalysed by 3-dehydroquinate synthase: BEE12_05155.
(3) 3-Dehydroquinate <=> 3-Dehydroshikimate. 3-Dehydroquinate <=> 3-Dehydroshikimate + H2O (R03084, EC 4.2.1.10). Catalysed by 3-dehydroquinate dehydratase II: BEE12_04630.
(4) 3-Dehydroshikimate <=> Shikimate. Shikimate + NADP+ <=> 3-Dehydroshikimate + NADPH + H+ (R02413, EC 1.1.1.25). Catalysed by shikimate dehydrogenase: BEE12_04730.
(5) Shikimate <=> Shikimate 3-phosphate. ATP + Shikimate <=> ADP + Shikimate 3-phosphate (R02412, EC 2.7.1.71). Catalysed by shikimate kinase: BEE12_05160, BEE12_11285.
(6) Shikimate 3-phosphate <=> 5-O-(1-Carboxyvinyl)-3-phosphoshikimate. Phosphoenolpyruvate + Shikimate 3-phosphate <=> Orthophosphate + 5-O-(1-Carboxyvinyl)-3-phosphoshikimate (R03460, EC 2.5.1.19). Catalysed by 3-phosphoshikimate 1-carboxyvinyltransferase: BEE12_13450.
(7) 5-O-(1-Carboxyvinyl)-3-phosphoshikimate <=> Chorismate. 5-O-(1-Carboxyvinyl)-3-phosphoshikimate <=> Chorismate + Orthophosphate (R01714, EC 4.2.3.5). Catalysed by chorismate synthase: BEE12_01335.

UDP-MurNAc biosynthesis, Fru-6P => UDP-MurNAc (module M00995, complete in this genome)
(1) D-Fructose 6-phosphate <=> D-Glucosamine 6-phosphate. L-Glutamine + D-Fructose 6-phosphate <=> L-Glutamate + D-Glucosamine 6-phosphate (R00768, EC 2.6.1.16). Catalysed by glutamine---fructose-6-phosphate transaminase (isomerizing): BEE12_06810.
(2) D-Glucosamine 6-phosphate <=> alpha-D-Glucosamine 1-phosphate. alpha-D-Glucosamine 1-phosphate <=> D-Glucosamine 6-phosphate (R02060, EC 5.4.2.10). Catalysed by phosphoglucosamine mutase: BEE12_09275.
(3) alpha-D-Glucosamine 1-phosphate <=> N-Acetyl-alpha-D-glucosamine 1-phosphate. Acetyl-CoA + alpha-D-Glucosamine 1-phosphate <=> CoA + N-Acetyl-alpha-D-glucosamine 1-phosphate (R05332, EC 2.3.1.157). Catalysed by bifunctional UDP-N-acetylglucosamine pyrophosphorylase / glucosamine-1-phosphate N-acetyltransferase: BEE12_06805.
(4) N-Acetyl-alpha-D-glucosamine 1-phosphate <=> UDP-N-acetyl-alpha-D-glucosamine. UTP + N-Acetyl-alpha-D-glucosamine 1-phosphate <=> Diphosphate + UDP-N-acetyl-alpha-D-glucosamine (R00416, EC 2.7.7.23). Catalysed by bifunctional UDP-N-acetylglucosamine pyrophosphorylase / glucosamine-1-phosphate N-acetyltransferase: BEE12_06805.
(5) UDP-N-acetyl-alpha-D-glucosamine <=> UDP-N-acetyl-3-(1-carboxyvinyl)-D-glucosamine. Phosphoenolpyruvate + UDP-N-acetyl-alpha-D-glucosamine <=> UDP-N-acetyl-3-(1-carboxyvinyl)-D-glucosamine + Orthophosphate (R00660, EC 2.5.1.7). Catalysed by UDP-N-acetylglucosamine 1-carboxyvinyltransferase: BEE12_09145.
(6) UDP-N-acetyl-3-(1-carboxyvinyl)-D-glucosamine <=> UDP-N-acetylmuramate. UDP-N-acetylmuramate + NAD+ <=> UDP-N-acetyl-3-(1-carboxyvinyl)-D-glucosamine + NADH + H+ (R03191, EC 1.3.1.98). Catalysed by UDP-N-acetylmuramate dehydrogenase: BEE12_07780. Alternatively: UDP-N-acetylmuramate + NADP+ <=> UDP-N-acetyl-3-(1-carboxyvinyl)-D-glucosamine + NADPH + H+ (R03192, EC 1.3.1.98). Catalysed by UDP-N-acetylmuramate dehydrogenase: BEE12_07780.

Tryptophan biosynthesis, chorismate => tryptophan (module M00023, complete in this genome)
(1) Chorismate <=> Anthranilate. Chorismate + Ammonia <=> Anthranilate + Pyruvate + H2O (R00985, EC 4.1.3.27). Catalysed by anthranilate synthase component I: BEE12_17460; anthranilate synthase component II: BEE12_17465. Alternatively: Chorismate + L-Glutamine <=> Anthranilate + Pyruvate + L-Glutamate (R00986, EC 4.1.3.27). Catalysed by anthranilate synthase component I: BEE12_17460; anthranilate synthase component II: BEE12_17465.
(2) Anthranilate <=> N-(5-Phospho-D-ribosyl)anthranilate. N-(5-Phospho-D-ribosyl)anthranilate + Diphosphate <=> Anthranilate + 5-Phospho-alpha-D-ribose 1-diphosphate (R01073, EC 2.4.2.18). Catalysed by anthranilate phosphoribosyltransferase: BEE12_17470.
(3) N-(5-Phospho-D-ribosyl)anthranilate <=> 1-(2-Carboxyphenylamino)-1-deoxy-D-ribulose 5-phosphate (R03509, EC 5.3.1.24). Catalysed by indole-3-glycerol phosphate synthase / phosphoribosylanthranilate isomerase: BEE12_17475.
(4) 1-(2-Carboxyphenylamino)-1-deoxy-D-ribulose 5-phosphate <=> Indoleglycerol phosphate. 1-(2-Carboxyphenylamino)-1-deoxy-D-ribulose 5-phosphate <=> Indoleglycerol phosphate + CO2 + H2O (R03508, EC 4.1.1.48). Catalysed by indole-3-glycerol phosphate synthase / phosphoribosylanthranilate isomerase: BEE12_17475.
(5) Indoleglycerol phosphate <=> L-Tryptophan. L-Serine + Indoleglycerol phosphate <=> L-Tryptophan + D-Glyceraldehyde 3-phosphate + H2O (R02722, EC 4.2.1.20). Catalysed by tryptophan synthase alpha chain: BEE12_17485; tryptophan synthase beta chain: BEE12_17480.

De novo pyrimidine biosynthesis, glutamine (+ PRPP) => UMP (module M00051, complete in this genome)
(1) L-Glutamine <=> Carbamoyl phosphate. 2 ATP + L-Glutamine + HCO3- + H2O <=> 2 ADP + Orthophosphate + L-Glutamate + Carbamoyl phosphate (R00575, EC 6.3.5.5). Catalysed by carbamoyl-phosphate synthase large subunit: BEE12_10155; carbamoyl-phosphate synthase small subunit: BEE12_10150.
(2) Carbamoyl phosphate <=> N-Carbamoyl-L-aspartate. Carbamoyl phosphate + L-Aspartate <=> Orthophosphate + N-Carbamoyl-L-aspartate (R01397, EC 2.1.3.2). Catalysed by aspartate carbamoyltransferase catalytic subunit: BEE12_09465; aspartate carbamoyltransferase regulatory subunit: BEE12_09460.
(3) N-Carbamoyl-L-aspartate <=> (S)-Dihydroorotate. (S)-Dihydroorotate + H2O <=> N-Carbamoyl-L-aspartate (R01993, EC 3.5.2.3). Catalysed by dihydroorotase: BEE12_04240, BEE12_14080.
(4) (S)-Dihydroorotate <=> Orotate. (S)-Dihydroorotate + Quinone <=> Orotate + Hydroquinone (R01868, EC 1.3.5.2). Catalysed by dihydroorotate dehydrogenase: BEE12_13605.
(5) Orotate + 5-Phospho-alpha-D-ribose 1-diphosphate <=> Orotidine 5'-phosphate. Orotidine 5'-phosphate + Diphosphate <=> Orotate + 5-Phospho-alpha-D-ribose 1-diphosphate (R01870, EC 2.4.2.10). Catalysed by orotate phosphoribosyltransferase: BEE12_06455.
(6) Orotidine 5'-phosphate <=> UMP. Orotidine 5'-phosphate <=> UMP + CO2 (R00965, EC 4.1.1.23). Catalysed by orotidine-5'-phosphate decarboxylase: BEE12_17380.

Glyoxylate cycle (module M00012, complete in this genome)
(1) Acetyl-CoA + Oxaloacetate <=> Citrate. Reaction R00351 (BEE12_12505), as in step 1 of module M00009.
(2) Citrate <=> cis-Aconitate. Reaction R01325 (BEE12_17405, BEE12_10490), as in step 2 of module M00009.
(3) cis-Aconitate <=> Isocitrate. Reaction R01900 (BEE12_17405, BEE12_10490), as in step 2 of module M00009.
(4) Isocitrate <=> Glyoxylate. Isocitrate <=> Succinate + Glyoxylate (R00479, EC 4.1.3.1). Catalysed by isocitrate/methylisocitrate lyase: BEE12_07960.
(5) Acetyl-CoA + Glyoxylate <=> (S)-Malate. (S)-Malate + CoA <=> Acetyl-CoA + H2O + Glyoxylate (R00472, EC 2.3.3.9). Catalysed by malate synthase: BEE12_07955.
(6) (S)-Malate <=> Oxaloacetate. Reaction R00342 (BEE12_04525), as in step 10 of module M00009.

Lycopene biosynthesis, geranylgeranyl-PP => lycopene (module M00097, complete in this genome)
(1) Geranylgeranyl diphosphate <=> Prephytoene diphosphate. 2 Geranylgeranyl diphosphate <=> Diphosphate + Prephytoene diphosphate (R02065, EC 2.5.1.32). Catalysed by 15-cis-phytoene synthase: BEE12_19670.
(2) Prephytoene diphosphate <=> 15-cis-Phytoene. Prephytoene diphosphate <=> Diphosphate + 15-cis-Phytoene (R04218, EC 2.5.1.32). Catalysed by 15-cis-phytoene synthase: BEE12_19670.
(3) 15-cis-Phytoene <=> 15,9'-dicis-Phytofluene. Reaction R09653. No gene is listed for this step.
(4) 15,9'-dicis-Phytofluene <=> 9,15,9'-tricis-zeta-Carotene. Reaction R09654. No gene is listed for this step.
(5) 9,15,9'-tricis-zeta-Carotene <=> 9,9'-dicis-zeta-Carotene. Reaction R09655. No gene is listed for this step.
(6) 9,9'-dicis-zeta-Carotene <=> 7,9,9'-tricis-Neurosporene. Reaction R09656. No gene is listed for this step.
(7) 7,9,9'-tricis-Neurosporene <=> 7,9,7',9'-tetracis-Lycopene. Reaction R09658. No gene is listed for this step.
(8) 7,9,7',9'-tetracis-Lycopene <=> Lycopene. Reaction R07512. No gene is listed for this step.
(9) From the product of step 2: 15-cis-Phytoene <=> all-trans-Phytofluene. 15-cis-Phytoene + Acceptor <=> all-trans-Phytofluene + Reduced acceptor (R09692, EC 1.3.99.28, 1.3.99.29, 1.3.99.31). Catalysed by phytoene desaturase: BEE12_19675.
(10) all-trans-Phytofluene <=> all-trans-zeta-Carotene. all-trans-Phytofluene + Acceptor <=> all-trans-zeta-Carotene + Reduced acceptor (R04787, EC 1.3.99.28, 1.3.99.29, 1.3.99.31). Catalysed by phytoene desaturase: BEE12_19675.
(11) all-trans-zeta-Carotene <=> all-trans-Neurosporene. all-trans-zeta-Carotene + Reduced acceptor + Oxygen <=> all-trans-Neurosporene + 2 H2O + Acceptor (R04798, EC 1.3.99.26, 1.3.99.28, 1.3.99.31). Catalysed by phytoene desaturase: BEE12_19675.
(12) all-trans-Neurosporene <=> Lycopene. all-trans-Neurosporene + Reduced acceptor + Oxygen <=> Lycopene + Acceptor + 2 H2O (R04800, EC 1.3.99.26, 1.3.99.31). Catalysed by phytoene desaturase: BEE12_19675.

Und-P-alpha-L-Ara4N biosynthesis, UDP-Glc => UDP-L-Ara4FN => Und-P-alpha-L-Ara4N (module M00761, complete in this genome)
(1) UDP-glucose <=> UDP-glucuronate. UDP-glucose + H2O + 2 NAD+ <=> UDP-glucuronate + 2 NADH + 2 H+ (R00286, EC 1.1.1.22). Catalysed by UDPglucose 6-dehydrogenase: BEE12_17605.
(2) UDP-glucuronate <=> UDP-L-Ara4O. UDP-glucuronate + NAD+ <=> UDP-L-Ara4O + CO2 + NADH + H+ (R07658, EC 1.1.1.305). Catalysed by UDP-4-amino-4-deoxy-L-arabinose formyltransferase / UDP-glucuronic acid dehydrogenase (UDP-4-keto-hexauronic acid decarboxylating): BEE12_23615.
(3) UDP-L-Ara4O <=> UDP-L-Ara4N. UDP-L-Ara4O + L-Glutamate <=> UDP-L-Ara4N + 2-Oxoglutarate (R07659, EC 2.6.1.87). Catalysed by UDP-4-amino-4-deoxy-L-arabinose-oxoglutarate aminotransferase: BEE12_23605.
(4) UDP-L-Ara4N <=> UDP-L-Ara4FN. 10-Formyltetrahydrofolate + UDP-L-Ara4N <=> Tetrahydrofolate + UDP-L-Ara4FN (R07660, EC 2.1.2.13). Catalysed by UDP-4-amino-4-deoxy-L-arabinose formyltransferase / UDP-glucuronic acid dehydrogenase (UDP-4-keto-hexauronic acid decarboxylating): BEE12_23615.
(5) UDP-L-Ara4FN <=> Undecaprenyl phosphate alpha-L-Ara4FN. UDP-L-Ara4FN + di-trans,poly-cis-Undecaprenyl phosphate <=> Undecaprenyl phosphate alpha-L-Ara4FN + UDP (R07661, EC 2.4.2.53). Catalysed by undecaprenyl-phosphate 4-deoxy-4-formamido-L-arabinose transferase: BEE12_23610.
(6) Undecaprenyl phosphate alpha-L-Ara4FN <=> Undecaprenyl phosphate alpha-L-Ara4N. Undecaprenyl phosphate alpha-L-Ara4FN + H2O <=> Undecaprenyl phosphate alpha-L-Ara4N + Formate (R07662, EC 3.5.1.-). Catalysed by undecaprenyl phosphate-alpha-L-ara4FN deformylase: BEE12_23620.

Pyrimidine deoxyribonucleotide biosynthesis, UDP => dTTP (module M00938, complete in this genome)
(1) UDP <=> dUDP. Reaction R02018 (BEE12_01010, BEE12_01015, BEE12_02460), as in step 7 of module M00053.
(2) dUDP <=> dUTP. Reaction R02331 (BEE12_02055), as in step 8 of module M00053.
(3) dUTP <=> dUMP. dUTP + H2O <=> dUMP + Diphosphate (R02100, EC 3.6.1.23). Catalysed by dUTP diphosphatase: BEE12_06445.
(4) dUMP <=> dTMP. dUMP + 5,10-Methylenetetrahydrofolate <=> Dihydrofolate + dTMP (R02101, EC 2.1.1.45). Catalysed by thymidylate synthase: BEE12_03060.
(5) dTMP <=> dTDP. ATP + dTMP <=> ADP + dTDP (R02094, EC 2.7.4.9). Catalysed by dTMP kinase: BEE12_14250.
(6) dTDP <=> dTTP. ATP + dTDP <=> ADP + dTTP (R02093, EC 2.7.4.6). Catalysed by nucleoside-diphosphate kinase: BEE12_02055.

Ornithine biosynthesis, glutamate => ornithine (module M00028, complete in this genome)
(1) L-Glutamate <=> N-Acetyl-L-glutamate. Acetyl-CoA + L-Glutamate <=> CoA + N-Acetyl-L-glutamate (R00259, EC 2.3.1.1). Catalysed by amino-acid N-acetyltransferase: BEE12_03015.
(2) N-Acetyl-L-glutamate <=> N-Acetyl-L-glutamate 5-phosphate. ATP + N-Acetyl-L-glutamate <=> ADP + N-Acetyl-L-glutamate 5-phosphate (R02649, EC 2.7.2.8). Catalysed by acetylglutamate kinase: BEE12_06135.
(3) N-Acetyl-L-glutamate 5-phosphate <=> N-Acetyl-L-glutamate 5-semialdehyde. N-Acetyl-L-glutamate 5-semialdehyde + Orthophosphate + NADP+ <=> N-Acetyl-L-glutamate 5-phosphate + NADPH + H+ (R03443, EC 1.2.1.38). Catalysed by N-acetyl-gamma-glutamyl-phosphate reductase: BEE12_06140.
(4) N-Acetyl-L-glutamate 5-semialdehyde <=> N-Acetylornithine. N-Acetylornithine + 2-Oxoglutarate <=> N-Acetyl-L-glutamate 5-semialdehyde + L-Glutamate (R02283, EC 2.6.1.11). Catalysed by acetylornithine/N-succinyldiaminopimelate aminotransferase: BEE12_05085.
(5) N-Acetylornithine <=> L-Ornithine. N-Acetylornithine + H2O <=> Acetate + L-Ornithine (R00669, EC 3.5.1.16). Catalysed by acetylornithine deacetylase: BEE12_06145.

Pyrimidine ribonucleotide biosynthesis, UMP => UDP/UTP,CDP/CTP (module M00052, complete in this genome)
(1) UMP <=> UDP. ATP + UMP <=> ADP + UDP (R00158, EC 2.7.4.22). Catalysed by uridylate kinase: BEE12_10705.
(2) UDP <=> UTP. ATP + UDP <=> ADP + UTP (R00156, EC 2.7.4.6). Catalysed by nucleoside-diphosphate kinase: BEE12_02055.
(3) UTP <=> CTP. ATP + UTP + Ammonia <=> ADP + Orthophosphate + CTP (R00571, EC 6.3.4.2). Catalysed by CTP synthase: BEE12_02860. Alternatively: ATP + UTP + L-Glutamine + H2O <=> ADP + Orthophosphate + CTP + L-Glutamate (R00573, EC 6.3.4.2). Catalysed by CTP synthase: BEE12_02860.
(4) CTP <=> CDP. ATP + CDP <=> ADP + CTP (R00570, EC 2.7.4.6). Catalysed by nucleoside-diphosphate kinase: BEE12_02055.

Glucuronate degradation, glucuronate => pyruvate + glyceraldehyde-3P (module M00061, complete in this genome)
(1) D-Glucuronate <=> D-Fructuronate (R01482, EC 5.3.1.12). Catalysed by glucuronate isomerase: BEE12_04115.
(2) D-Fructuronate <=> D-Mannonate. D-Mannonate + NAD+ <=> D-Fructuronate + NADH + H+ (R02454, EC 1.1.1.57). Catalysed by fructuronate reductase: BEE12_00635.
(3) D-Mannonate <=> 2-Dehydro-3-deoxy-D-gluconate. D-Mannonate <=> 2-Dehydro-3-deoxy-D-gluconate + H2O (R05606, EC 4.2.1.8). Catalysed by mannonate dehydratase: BEE12_05610; mannonate dehydratase: BEE12_00620.
(4) 2-Dehydro-3-deoxy-D-gluconate <=> 2-Dehydro-3-deoxy-6-phospho-D-gluconate. ATP + 2-Dehydro-3-deoxy-D-gluconate <=> ADP + 2-Dehydro-3-deoxy-6-phospho-D-gluconate (R01541, EC 2.7.1.45). Catalysed by 2-dehydro-3-deoxygluconokinase: BEE12_06935, BEE12_07390.
(5) 2-Dehydro-3-deoxy-6-phospho-D-gluconate <=> Pyruvate + D-Glyceraldehyde 3-phosphate. 2-Dehydro-3-deoxy-6-phospho-D-gluconate <=> D-Glyceraldehyde 3-phosphate + Pyruvate (R05605, EC 4.1.2.14). Catalysed by 2-dehydro-3-deoxyphosphogluconate aldolase / (4S)-4-hydroxy-2-oxoglutarate aldolase: BEE12_18335.

ADP-LDmanHep biosynthesis, sedoheptulose-7P => ADP-LDmanHep (module M00064, complete in this genome)
(1) Sedoheptulose 7-phosphate <=> D-glycero-beta-D-manno-Heptose 7-phosphate (R05645, EC 5.3.1.28). Catalysed by D-sedoheptulose 7-phosphate isomerase: BEE12_11050.
(2) D-glycero-beta-D-manno-Heptose 7-phosphate <=> D-glycero-beta-D-manno-Heptose 1,7-bisphosphate. ATP + D-glycero-beta-D-manno-Heptose 7-phosphate <=> ADP + D-glycero-beta-D-manno-Heptose 1,7-bisphosphate (R05646, EC 2.7.1.167). Catalysed by D-beta-D-heptose 7-phosphate kinase / D-beta-D-heptose 1-phosphate adenosyltransferase: BEE12_03885.
(3) D-glycero-beta-D-manno-Heptose 1,7-bisphosphate <=> D-glycero-beta-D-manno-Heptose 1-phosphate. D-glycero-beta-D-manno-Heptose 1,7-bisphosphate + H2O <=> D-glycero-beta-D-manno-Heptose 1-phosphate + Orthophosphate (R05647, EC 3.1.3.82). Catalysed by D-glycero-D-manno-heptose 1,7-bisphosphate phosphatase: BEE12_10845.
(4) D-glycero-beta-D-manno-Heptose 1-phosphate <=> ADP-D-glycero-beta-D-manno-heptose. ATP + D-glycero-beta-D-manno-Heptose 1-phosphate <=> Diphosphate + ADP-D-glycero-beta-D-manno-heptose (R05644, EC 2.7.7.70). Catalysed by D-beta-D-heptose 7-phosphate kinase / D-beta-D-heptose 1-phosphate adenosyltransferase: BEE12_03885.
(5) ADP-D-glycero-beta-D-manno-heptose <=> ADP-L-glycero-beta-D-manno-heptose (R05176, EC 5.1.3.20). Catalysed by ADP-L-glycero-D-manno-heptose 6-epimerase: BEE12_06365.

Histidine degradation, histidine => N-formiminoglutamate => glutamate (module M00045, complete in this genome)
(1) L-Histidine <=> Urocanate. L-Histidine <=> Urocanate + Ammonia (R01168, EC 4.3.1.3). Catalysed by histidine ammonia-lyase: BEE12_13025, BEE12_13075.
(2) Urocanate <=> 4-Imidazolone-5-propanoate. 4-Imidazolone-5-propanoate <=> Urocanate + H2O (R02914, EC 4.2.1.49). Catalysed by urocanate hydratase: BEE12_13020.
(3) 4-Imidazolone-5-propanoate <=> N-Formimino-L-glutamate. 4-Imidazolone-5-propanoate + H2O <=> N-Formimino-L-glutamate (R02288, EC 3.5.2.7). Catalysed by imidazolonepropionase: BEE12_13045.
(4) N-Formimino-L-glutamate <=> N-Formyl-L-glutamate. N-Formimino-L-glutamate + H2O <=> N-Formyl-L-glutamate + Ammonia (R02286, EC 3.5.3.13). Catalysed by formimidoylglutamate deiminase: BEE12_13040.
(5) N-Formyl-L-glutamate <=> L-Glutamate. N-Formyl-L-glutamate + H2O <=> Formate + L-Glutamate (R00525, EC 3.5.1.68). Catalysed by N-formylglutamate deformylase: BEE12_13050.

Pentose phosphate pathway, oxidative phase, glucose-6P => ribulose-5P (module M00006, complete in this genome)
(1) beta-D-Glucose 6-phosphate <=> D-Glucono-1,5-lactone 6-phosphate. beta-D-Glucose 6-phosphate + NADP+ <=> D-Glucono-1,5-lactone 6-phosphate + NADPH + H+ (R02736, EC 1.1.1.363, 1.1.1.49). Catalysed by glucose-6-phosphate 1-dehydrogenase: BEE12_18340. Alternatively: beta-D-Glucose 6-phosphate + NAD+ <=> D-Glucono-1,5-lactone 6-phosphate + NADH + H+ (R10907, EC 1.1.1.363). Catalysed by glucose-6-phosphate 1-dehydrogenase: BEE12_18340.
(2) D-Glucono-1,5-lactone 6-phosphate <=> 6-Phospho-D-gluconate. D-Glucono-1,5-lactone 6-phosphate + H2O <=> 6-Phospho-D-gluconate (R02035, EC 3.1.1.31). Catalysed by 6-phosphogluconolactonase: BEE12_12715, BEE12_19075.
(3) 6-Phospho-D-gluconate <=> D-Ribulose 5-phosphate. 6-Phospho-D-gluconate + NADP+ <=> D-Ribulose 5-phosphate + CO2 + NADPH + H+ (R01528, EC 1.1.1.44). Catalysed by 6-phosphogluconate dehydrogenase: BEE12_00420. Alternatively: 6-Phospho-D-gluconate + NAD+ <=> D-Ribulose 5-phosphate + CO2 + NADH + H+ (R10221, EC 1.1.1.343). Catalysed by 6-phosphogluconate dehydrogenase: BEE12_00420.

NAD biosynthesis, aspartate => quinolinate => NAD (module M00115, complete in this genome)
(1) L-Aspartate <=> Iminoaspartate. L-Aspartate + Oxygen <=> Iminoaspartate + Hydrogen peroxide (R00481, EC 1.4.3.16). Catalysed by L-aspartate oxidase: BEE12_02250.
(2) Iminoaspartate <=> Quinolinate. Quinolinate + 2 H2O + Orthophosphate <=> Iminoaspartate + Glycerone phosphate (R04292, EC 2.5.1.72). Catalysed by quinolinate synthase: BEE12_12630.
(3) Quinolinate <=> Nicotinate D-ribonucleotide. Nicotinate D-ribonucleotide + Diphosphate + CO2 <=> Quinolinate + 5-Phospho-alpha-D-ribose 1-diphosphate (R03348, EC 2.4.2.19). Catalysed by nicotinate-nucleotide pyrophosphorylase (carboxylating): BEE12_10420.
(4) Nicotinate D-ribonucleotide <=> Deamino-NAD+. ATP + Nicotinate D-ribonucleotide <=> Diphosphate + Deamino-NAD+ (R03005, EC 2.7.7.1, 2.7.7.18). Catalysed by nicotinate-nucleotide adenylyltransferase: BEE12_12265; HTH-type transcriptional regulator, transcriptional repressor of NAD biosynthesis genes: BEE12_09930.
(5) Deamino-NAD+ <=> NAD+. ATP + Deamino-NAD+ + Ammonia <=> AMP + Diphosphate + NAD+ (R00189, EC 6.3.1.5). Catalysed by NAD+ synthase: BEE12_15275.

Pantothenate biosynthesis, valine/L-aspartate => pantothenate (module M00119, complete in this genome)
(1) L-Valine <=> 3-Methyl-2-oxobutanoic acid. Reaction R01214 (BEE12_06010), as in step 5 of module M00019.
(2) 3-Methyl-2-oxobutanoic acid <=> 2-Dehydropantoate. 5,10-Methylenetetrahydrofolate + 3-Methyl-2-oxobutanoic acid + H2O <=> Tetrahydrofolate + 2-Dehydropantoate (R01226, EC 2.1.2.11). Catalysed by 3-methyl-2-oxobutanoate hydroxymethyltransferase: BEE12_10570.
(3) 2-Dehydropantoate <=> (R)-Pantoate. (R)-Pantoate + NADP+ <=> 2-Dehydropantoate + NADPH + H+ (R02472, EC 1.1.1.169). Catalysed by 2-dehydropantoate 2-reductase: BEE12_00245, BEE12_11515.
(4) New starting compound: L-Aspartate <=> beta-Alanine. L-Aspartate <=> beta-Alanine + CO2 (R00489, EC 4.1.1.11). Catalysed by aspartate 1-decarboxylase: BEE12_10560.
(5) (R)-Pantoate + beta-Alanine <=> Pantothenate. ATP + (R)-Pantoate + beta-Alanine <=> AMP + Diphosphate + Pantothenate (R02473, EC 6.3.2.1). Catalysed by pantoate--beta-alanine ligase: BEE12_10565.

Coenzyme A biosynthesis, pantothenate => CoA (module M00120, complete in this genome)
(1) Pantothenate <=> D-4'-Phosphopantothenate. ATP + Pantothenate <=> ADP + D-4'-Phosphopantothenate (R03018, EC 2.7.1.33). Catalysed by type I pantothenate kinase: BEE12_07790.
(2) D-4'-Phosphopantothenate <=> (R)-4'-Phosphopantothenoyl-L-cysteine. CTP + D-4'-Phosphopantothenate + L-Cysteine <=> CMP + Diphosphate + (R)-4'-Phosphopantothenoyl-L-cysteine (R04231, EC 6.3.2.5). Catalysed by phosphopantothenoylcysteine decarboxylase / phosphopantothenate---cysteine ligase: BEE12_06440.
(3) (R)-4'-Phosphopantothenoyl-L-cysteine <=> Pantetheine 4'-phosphate. (R)-4'-Phosphopantothenoyl-L-cysteine <=> Pantetheine 4'-phosphate + CO2 (R03269, EC 4.1.1.36). Catalysed by phosphopantothenoylcysteine decarboxylase / phosphopantothenate---cysteine ligase: BEE12_06440.
(4) Pantetheine 4'-phosphate <=> Dephospho-CoA. ATP + Pantetheine 4'-phosphate <=> Diphosphate + Dephospho-CoA (R03035, EC 2.7.7.3). Catalysed by pantetheine-phosphate adenylyltransferase: BEE12_06415.
(5) Dephospho-CoA <=> CoA. ATP + Dephospho-CoA <=> ADP + CoA (R00130, EC 2.7.1.24). Catalysed by dephospho-CoA kinase: BEE12_10395.

Biotin biosynthesis, pimeloyl-ACP/CoA => biotin (module M00123, complete in this genome)
(1) Pimeloyl-[acyl-carrier protein] <=> 8-Amino-7-oxononanoate. Pimeloyl-[acyl-carrier protein] + L-Alanine <=> 8-Amino-7-oxononanoate + Acyl-carrier protein + CO2 (R10124, EC 2.3.1.47). Catalysed by 8-amino-7-oxononanoate synthase: BEE12_12735.
(2) New starting compound: Pimeloyl-CoA <=> 8-Amino-7-oxononanoate. Pimeloyl-CoA + L-Alanine <=> 8-Amino-7-oxononanoate + CoA + CO2 (R03210, EC 2.3.1.47). Catalysed by 8-amino-7-oxononanoate synthase: BEE12_12735.
(3) 8-Amino-7-oxononanoate <=> 7,8-Diaminononanoate. S-Adenosyl-L-methionine + 8-Amino-7-oxononanoate <=> S-Adenosyl-4-methylthio-2-oxobutanoate + 7,8-Diaminononanoate (R03231, EC 2.6.1.62). Catalysed by adenosylmethionine---8-amino-7-oxononanoate aminotransferase: BEE12_12725.
(4) 7,8-Diaminononanoate <=> Dethiobiotin. ATP + 7,8-Diaminononanoate + CO2 <=> ADP + Orthophosphate + Dethiobiotin (R03182, EC 6.3.3.3). Catalysed by dethiobiotin synthetase: BEE12_12745, BEE12_16900.
(5) Dethiobiotin <=> Biotin. Dethiobiotin + Sulfur donor + 2 S-Adenosyl-L-methionine + 2 e- + 2 H+ <=> Biotin + 2 L-Methionine + 2 5'-Deoxyadenosine (R01078, EC 2.8.1.6). Catalysed by biotin synthase: BEE12_12730.

Galacturonate degradation, bacteria, galacturonate => pyruvate + glyceraldehyde-3P (module M00631, complete in this genome)
(1) D-Galacturonate <=> D-Tagaturonate (R01983, EC 5.3.1.12). Catalysed by glucuronate isomerase: BEE12_04115.
(2) D-Tagaturonate <=> D-Altronate. D-Altronate + NAD+ <=> D-Tagaturonate + NADH + H+ (R02555, EC 1.1.1.58). Catalysed by tagaturonate reductase: BEE12_04110.
(3) D-Altronate <=> 2-Dehydro-3-deoxy-D-gluconate. D-Altronate <=> 2-Dehydro-3-deoxy-D-gluconate + H2O (R01540, EC 4.2.1.7). Catalysed by altronate hydrolase: BEE12_04105.
(4) 2-Dehydro-3-deoxy-D-gluconate <=> 2-Dehydro-3-deoxy-6-phospho-D-gluconate. Reaction R01541 (BEE12_06935, BEE12_07390), as in step 4 of module M00061.
(5) 2-Dehydro-3-deoxy-6-phospho-D-gluconate <=> Pyruvate + D-Glyceraldehyde 3-phosphate. Reaction R05605 (BEE12_18335), as in step 5 of module M00061.

Arginine succinyltransferase pathway, arginine => glutamate (module M00879, complete in this genome)
(1) L-Arginine <=> N2-Succinyl-L-arginine. Succinyl-CoA + L-Arginine <=> CoA + N2-Succinyl-L-arginine (R00832, EC 2.3.1.109). Catalysed by arginine N-succinyltransferase: BEE12_15240.
(2) N2-Succinyl-L-arginine <=> N2-Succinyl-L-ornithine. N2-Succinyl-L-arginine + 2 H2O <=> N2-Succinyl-L-ornithine + CO2 + 2 Ammonia (R04189, EC 3.5.3.23). Catalysed by succinylarginine dihydrolase: BEE12_15250.
(3) N2-Succinyl-L-ornithine <=> N-Succinyl-L-glutamate 5-semialdehyde. N2-Succinyl-L-ornithine + 2-Oxoglutarate <=> N-Succinyl-L-glutamate 5-semialdehyde + L-Glutamate (R04217, EC 2.6.1.81). Catalysed by succinylornithine aminotransferase: BEE12_15235.
(4) N-Succinyl-L-glutamate 5-semialdehyde <=> N-Succinyl-L-glutamate. N-Succinyl-L-glutamate 5-semialdehyde + NAD+ + H2O <=> N-Succinyl-L-glutamate + NADH + H+ (R05049, EC 1.2.1.71). Catalysed by succinylglutamic semialdehyde dehydrogenase: BEE12_15245.
(5) N-Succinyl-L-glutamate <=> L-Glutamate. N-Succinyl-L-glutamate + H2O <=> L-Glutamate + Succinate (R00411, EC 3.5.1.96). Catalysed by succinylglutamate desuccinylase: BEE12_15255.

Molybdenum cofactor biosynthesis, GTP => molybdenum cofactor (module M00880, complete in this genome)
(1) GTP <=> (8S)-3',8-Cyclo-7,8-dihydroguanosine 5'-triphosphate. GTP + S-Adenosyl-L-methionine + Reduced acceptor <=> (8S)-3',8-Cyclo-7,8-dihydroguanosine 5'-triphosphate + 5'-Deoxyadenosine + L-Methionine + Acceptor (R09394, EC 4.1.99.22). Catalysed by GTP 3',8-cyclase: moaA (BEE12_12775).
(2) (8S)-3',8-Cyclo-7,8-dihydroguanosine 5'-triphosphate <=> Precursor Z. (8S)-3',8-Cyclo-7,8-dihydroguanosine 5'-triphosphate + H2O <=> Precursor Z + Diphosphate (R11372, EC 4.6.1.17). Catalysed by cyclic pyranopterin monophosphate synthase: BEE12_12785.
(3) Precursor Z <=> Molybdopterin. Precursor Z + 2 Thiocarboxy-[sulfur-carrier protein] <=> Molybdopterin + 2 Sulfur-carrier protein (R09395, EC 2.8.1.12). Catalysed by molybdopterin synthase catalytic subunit: moaE (BEE12_12795).
(4) Molybdopterin <=> Adenylated molybdopterin. ATP + Molybdopterin <=> Diphosphate + Adenylated molybdopterin (R09726, EC 2.7.7.75). Catalysed by molybdopterin adenylyltransferase: BEE12_12780; molybdopterin adenylyltransferase: BEE12_10080.
(5) Adenylated molybdopterin <=> Molybdoenzyme molybdenum cofactor. Adenylated molybdopterin + Molybdate <=> Molybdoenzyme molybdenum cofactor + AMP + H2O (R09735, EC 2.10.1.1). Catalysed by molybdopterin molybdotransferase: BEE12_13165.

Pyrimidine degradation, uracil => 3-hydroxypropanoate (module M00939, complete in this genome)
(1) Uracil <=> (Z)-3-Ureidoacrylate peracid. Uracil + Reduced FMN + Oxygen <=> (Z)-3-Ureidoacrylate peracid + FMN (R09936, EC 1.14.99.46). Catalysed by pyrimidine oxygenase: BEE12_13795; flavin reductase: BEE12_13775.
(2) (Z)-3-Ureidoacrylate peracid <=> (Z)-3-Peroxyaminoacrylate. (Z)-3-Ureidoacrylate peracid + H2O <=> (Z)-3-Peroxyaminoacrylate + Carbamate (R09947, EC 3.5.1.110). Catalysed by ureidoacrylate peracid hydrolase: BEE12_13790.
(3) (Z)-3-Peroxyaminoacrylate <=> Aminoacrylate (R09982). Catalysed by aminoacrylate peracid reductase: BEE12_13785.
(4) Aminoacrylate <=> 3-Oxopropanoate. Aminoacrylate + H2O <=> 3-Oxopropanoate + Ammonia (R09983, EC 3.5.1.-). Catalysed by aminoacrylate hydrolase: BEE12_13780.
(5) 3-Oxopropanoate <=> 3-Hydroxypropanoate. 3-Hydroxypropanoate + NADP+ <=> 3-Oxopropanoate + NADPH + H+ (R09289, EC 1.1.1.-). Catalysed by 3-hydroxypropanoate dehydrogenase: BEE12_07050; 3-hydroxy acid dehydrogenase / malonic semialdehyde reductase: BEE12_16845.
